One subsystem of P2_D5 (Mvgnu/glyclact), a genome-scale metabolic model of an organism or community that the file does not name: 5 reactions and 2 genes.
The model file names no subsystems; reactions are grouped by the subsystem or pathway that their identifiers have in BiGG, VMH, KEGG or MetaCyc, so a group may be only a fragment of its pathway.

1. Arsenite transporter via proton antiport  periplasm
   Arsenite [cytosol] + H+ [periplasm] => Arsenite [periplasm] + H+ [cytosol]
   Genes: NAIGPMMC_01343

2. Cadmium  Cd2  transport out via proton antiport  cytosolexternal
   Cadmium [cytosol] + H+ [periplasm] => Cadmium [extracellular space] + H+ [cytosol]
   Genes: NAIGPMMC_00369

3. Cadmium  Cd2  transport out via proton antiport  periplasmexternal
   Cadmium [periplasm] + H+ [periplasm] => Cadmium [extracellular space] + H+ [cytosol]
   Genes: NAIGPMMC_00369

4. Zinc  Zn2  transport out via proton antiport  cytosolexternal
   H+ [periplasm] + Zinc [cytosol] => H+ [cytosol] + Zinc [extracellular space]
   Genes: NAIGPMMC_00369

5. Zinc  Zn2  transport out via proton antiport  periplasmexternal
   H+ [periplasm] + Zinc [periplasm] => H+ [cytosol] + Zinc [extracellular space]
   Genes: NAIGPMMC_00369

Genes: NAIGPMMC_01343, NAIGPMMC_00369

Subsystem: Heavy Metal Tolerance